A KEGG organism pathway
Organism: Paraglaciecola mesophila (Prokaryotes > Bacteria > other Gammaproteobacteria > Paraglaciecola) (part 1 of 2)
The steps and any description are KEGG's general ones. This genome's genes are matched to them by orthology.

Reaction sequence 1
1. L-Glutamate => L-Glutamyl-tRNA(Glu). tRNA(Glu) + L-Glutamate + ATP <=> L-Glutamyl-tRNA(Glu) + Diphosphate + AMP (R05578, EC 6.1.1.17). Catalysed by glutamyl-tRNA synthetase: FX988_04000.
2. L-Glutamyl-tRNA(Glu) => (S)-4-Amino-5-oxopentanoate. L-Glutamyl-tRNA(Glu) + NADPH + H+ <=> (S)-4-Amino-5-oxopentanoate + tRNA(Glu) + NADP+ (R04109, EC 1.2.1.70). Catalysed by glutamyl-tRNA reductase: FX988_00023.
3. (S)-4-Amino-5-oxopentanoate => 5-Aminolevulinate. 5-Aminolevulinate <=> (S)-4-Amino-5-oxopentanoate (R02272, EC 5.4.3.8). Catalysed by glutamate-1-semialdehyde 2,1-aminomutase: FX988_02082.
4. 5-Aminolevulinate => Porphobilinogen. 2 5-Aminolevulinate <=> Porphobilinogen + 2 H2O (R00036, EC 4.2.1.24). Catalysed by porphobilinogen synthase: FX988_02827.
5. Porphobilinogen => Hydroxymethylbilane. 4 Porphobilinogen + H2O <=> Hydroxymethylbilane + 4 Ammonia (R00084, EC 2.5.1.61). Catalysed by hydroxymethylbilane synthase: FX988_02233.
6. Hydroxymethylbilane => Uroporphyrinogen III. Hydroxymethylbilane <=> Uroporphyrinogen III + H2O (R03165, EC 4.2.1.75). Catalysed by uroporphyrinogen-III synthase: FX988_02234.
7. Uroporphyrinogen III => Coproporphyrinogen III. Uroporphyrinogen III <=> Coproporphyrinogen III + 4 CO2 (R03197, EC 4.1.1.37). Catalysed by uroporphyrinogen decarboxylase: FX988_02463.
8. Coproporphyrinogen III => Protoporphyrinogen IX. Coproporphyrinogen III + Oxygen <=> Protoporphyrinogen IX + 2 CO2 + 2 H2O (R03220, EC 1.3.3.3). Catalysed by coproporphyrinogen III oxidase: FX988_02594. Alternatively: Coproporphyrinogen III + 2 S-Adenosyl-L-methionine <=> Protoporphyrinogen IX + 2 CO2 + 2 L-Methionine + 2 5'-Deoxyadenosine (R06895, EC 1.3.98.3). Catalysed by oxygen-independent coproporphyrinogen III oxidase: FX988_01620.
9. Protoporphyrinogen IX => Protoporphyrin. Protoporphyrinogen IX + 3 Acceptor <=> Protoporphyrin + 3 Reduced acceptor (R12605, EC 1.3.99.-). Catalysed by protoporphyrinogen IX oxidase: FX988_02029.
10. Protoporphyrin => Heme. Protoporphyrin + Fe2+ <=> Heme + 2 H+ (R00310, EC 4.98.1.1). Catalysed by protoporphyrin/coproporphyrin ferrochelatase: FX988_02290.

Reaction sequence 2
1. Cob(II)yrinate a,c diamide => Adenosyl cobyrinate a,c diamide. 2 ATP + 2 Cob(II)yrinate a,c diamide + [Reduced NADPH---hemoprotein reductase] <=> 2 Triphosphate + 2 Adenosyl cobyrinate a,c diamide + [Oxidized NADPH---hemoprotein reductase] (R12184, EC 2.5.1.17). Catalysed by cob(I)alamin adenosyltransferase: FX988_01579.
2. Adenosyl cobyrinate a,c diamide => Adenosyl cobyrinate hexaamide. Adenosyl cobyrinate a,c diamide + 4 L-Glutamine + 4 ATP + 4 H2O <=> Adenosyl cobyrinate hexaamide + 4 L-Glutamate + 4 Orthophosphate + 4 ADP (R05225, EC 6.3.5.10). Catalysed by adenosylcobyric acid synthase: FX988_01578.
3. Adenosyl cobyrinate hexaamide => Adenosyl cobinamide. ATP + Adenosyl cobyrinate hexaamide + (R)-1-Aminopropan-2-ol <=> ADP + Orthophosphate + Adenosyl cobinamide (R07302, EC 6.3.1.10). Catalysed by cobalamin biosynthesis protein CobC: FX988_01583; adenosylcobinamide-phosphate synthase: FX988_01582, FX988_02058.
4. Adenosyl cobinamide => Adenosyl cobinamide phosphate. Adenosyl cobinamide + ATP <=> Adenosyl cobinamide phosphate + ADP (R05221, EC 2.7.1.156). Catalysed by adenosylcobinamide kinase / adenosylcobinamide-phosphate guanylyltransferase: FX988_01576. Alternatively: Adenosyl cobinamide + GTP <=> Adenosyl cobinamide phosphate + GDP (R06558, EC 2.7.1.156). Catalysed by adenosylcobinamide kinase / adenosylcobinamide-phosphate guanylyltransferase: FX988_01576.
- Alternative to steps 3-4: Adenosyl cobyrinate hexaamide => Adenosyl cobinamide phosphate. Adenosyl cobyrinate hexaamide + D-1-Aminopropan-2-ol O-phosphate + ATP <=> Adenosyl cobinamide phosphate + ADP + Orthophosphate (R06529, EC 6.3.1.10). Catalysed by cobalamin biosynthesis protein CobC: FX988_01583; adenosylcobinamide-phosphate synthase: FX988_01582, FX988_02058.
5. Adenosyl cobinamide phosphate => Adenosine-GDP-cobinamide. Adenosyl cobinamide phosphate + GTP <=> Adenosine-GDP-cobinamide + Diphosphate (R05222, EC 2.7.7.62). Catalysed by adenosylcobinamide kinase / adenosylcobinamide-phosphate guanylyltransferase: FX988_01576.
6. New starting compound: Dimethylbenzimidazole => N1-(5-Phospho-alpha-D-ribosyl)-5,6-dimethylbenzimidazole. Nicotinate D-ribonucleotide + Dimethylbenzimidazole <=> Nicotinate + N1-(5-Phospho-alpha-D-ribosyl)-5,6-dimethylbenzimidazole + H+ (R04148, EC 2.4.2.21). Catalysed by nicotinate-nucleotide--dimethylbenzimidazole phosphoribosyltransferase: FX988_01574.
7. N1-(5-Phospho-alpha-D-ribosyl)-5,6-dimethylbenzimidazole => alpha-Ribazole. N1-(5-Phospho-alpha-D-ribosyl)-5,6-dimethylbenzimidazole + H2O <=> alpha-Ribazole + Orthophosphate (R04594, EC 3.1.3.73). Catalysed by alpha-ribazole phosphatase: FX988_01577.
8. Adenosine-GDP-cobinamide + alpha-Ribazole => Cobamide coenzyme. Cobamide coenzyme + GMP <=> Adenosine-GDP-cobinamide + alpha-Ribazole (R05223, EC 2.7.8.26). Catalysed by adenosylcobinamide-GDP ribazoletransferase: FX988_01575.

Reaction sequence 3
1. GTP => 2,5-Diamino-6-(5-phospho-D-ribosylamino)pyrimidin-4(3H)-one. GTP + 4 H2O <=> Formate + 2,5-Diamino-6-(5-phospho-D-ribosylamino)pyrimidin-4(3H)-one + 2 Orthophosphate (R00425, EC 3.5.4.25). Catalysed by GTP cyclohydrolase II: FX988_02263; 3,4-dihydroxy 2-butanone 4-phosphate synthase / GTP cyclohydrolase II: FX988_01390.
2. 2,5-Diamino-6-(5-phospho-D-ribosylamino)pyrimidin-4(3H)-one => 5-Amino-6-(5'-phosphoribosylamino)uracil. 2,5-Diamino-6-(5-phospho-D-ribosylamino)pyrimidin-4(3H)-one + H2O <=> 5-Amino-6-(5'-phosphoribosylamino)uracil + Ammonia (R03459, EC 3.5.4.26). Catalysed by diaminohydroxyphosphoribosylaminopyrimidine deaminase / 5-amino-6-(5-phosphoribosylamino)uracil reductase: FX988_01392.
3. 5-Amino-6-(5'-phosphoribosylamino)uracil => 5-Amino-6-(5'-phospho-D-ribitylamino)uracil. 5-Amino-6-(5'-phospho-D-ribitylamino)uracil + NADP+ <=> 5-Amino-6-(5'-phosphoribosylamino)uracil + NADPH + H+ (R03458, EC 1.1.1.193). Catalysed by diaminohydroxyphosphoribosylaminopyrimidine deaminase / 5-amino-6-(5-phosphoribosylamino)uracil reductase: FX988_01392.
4. 5-Amino-6-(5'-phospho-D-ribitylamino)uracil => 5-Amino-6-(1-D-ribitylamino)uracil. 5-Amino-6-(5'-phospho-D-ribitylamino)uracil + H2O <=> 5-Amino-6-(1-D-ribitylamino)uracil + Orthophosphate (R07280, EC 3.1.3.104). Catalysed by FMN hydrolase / 5-amino-6-(5-phospho-D-ribitylamino)uracil phosphatase: FX988_02411.
5. New starting compound: D-Ribulose 5-phosphate => L-3,4-Dihydroxybutan-2-one 4-phosphate. D-Ribulose 5-phosphate <=> L-3,4-Dihydroxybutan-2-one 4-phosphate + Formate (R07281, EC 4.1.99.12). Catalysed by 3,4-dihydroxy 2-butanone 4-phosphate synthase / GTP cyclohydrolase II: FX988_01390.
6. 5-Amino-6-(1-D-ribitylamino)uracil + L-3,4-Dihydroxybutan-2-one 4-phosphate => 6,7-Dimethyl-8-(D-ribityl)lumazine. 5-Amino-6-(1-D-ribitylamino)uracil + L-3,4-Dihydroxybutan-2-one 4-phosphate <=> 6,7-Dimethyl-8-(D-ribityl)lumazine + 2 H2O + Orthophosphate (R04457, EC 2.5.1.78). Catalysed by 6,7-dimethyl-8-ribityllumazine synthase: FX988_01389.
7. 6,7-Dimethyl-8-(D-ribityl)lumazine => Riboflavin. 2 6,7-Dimethyl-8-(D-ribityl)lumazine <=> Riboflavin + 5-Amino-6-(1-D-ribitylamino)uracil (R00066, EC 2.5.1.9). Catalysed by riboflavin synthase: FX988_01391.
8. Riboflavin => FMN. ATP + Riboflavin <=> ADP + FMN (R00549, EC 2.7.1.26). Catalysed by riboflavin kinase / FMN adenylyltransferase: FX988_03730.
9. FMN => FAD. ATP + FMN <=> Diphosphate + FAD (R00161, EC 2.7.7.2). Catalysed by riboflavin kinase / FMN adenylyltransferase: FX988_03730.

Reaction sequence 4 (genes listed for only part of it)
1. GTP => Formamidopyrimidine nucleoside triphosphate. GTP + H2O <=> Formamidopyrimidine nucleoside triphosphate (R00428, EC 3.5.4.16). Catalysed by GTP cyclohydrolase IA: FX988_02027; GTP cyclohydrolase IB: FX988_02976.
2. Formamidopyrimidine nucleoside triphosphate => 2,5-Diaminopyrimidine nucleoside triphosphate. Formamidopyrimidine nucleoside triphosphate + H2O <=> 2,5-Diaminopyrimidine nucleoside triphosphate + Formate (R05046, EC 3.5.4.16). Catalysed by GTP cyclohydrolase IA: FX988_02027; GTP cyclohydrolase IB: FX988_02976.
3. 2,5-Diaminopyrimidine nucleoside triphosphate <=> 2,5-Diamino-6-(5'-triphosphoryl-3',4'-trihydroxy-2'-oxopentyl)-amino-4-oxopyrimidine (R05048, EC 3.5.4.16). Catalysed by GTP cyclohydrolase IA: FX988_02027; GTP cyclohydrolase IB: FX988_02976.
4. 2,5-Diamino-6-(5'-triphosphoryl-3',4'-trihydroxy-2'-oxopentyl)-amino-4-oxopyrimidine => 7,8-Dihydroneopterin 3'-triphosphate. 7,8-Dihydroneopterin 3'-triphosphate + H2O <=> 2,5-Diamino-6-(5'-triphosphoryl-3',4'-trihydroxy-2'-oxopentyl)-amino-4-oxopyrimidine (R04639, EC 3.5.4.16). Catalysed by GTP cyclohydrolase IA: FX988_02027; GTP cyclohydrolase IB: FX988_02976.
5. 7,8-Dihydroneopterin 3'-triphosphate => Dihydroneopterin phosphate. 7,8-Dihydroneopterin 3'-triphosphate + H2O <=> Dihydroneopterin phosphate + Diphosphate (R04638, EC 3.6.1.67). Catalysed by dihydroneopterin triphosphate diphosphatase: FX988_03968.
6. Dihydroneopterin phosphate => 7,8-Dihydroneopterin. Reaction R04621. No gene is listed for this step.
- Alternative to steps 5-6: 7,8-Dihydroneopterin 3'-triphosphate => 7,8-Dihydroneopterin. 7,8-Dihydroneopterin 3'-triphosphate + 3 H2O <=> 7,8-Dihydroneopterin + 3 Orthophosphate (R04620, EC 3.1.3.1). Catalysed by alkaline phosphatase: FX988_00154, FX988_00155, FX988_01486; alkaline phosphatase D: FX988_01871.
7. 7,8-Dihydroneopterin => 6-(Hydroxymethyl)-7,8-dihydropterin. 7,8-Dihydroneopterin <=> Glycolaldehyde + 6-(Hydroxymethyl)-7,8-dihydropterin (R03504, EC 4.1.2.25). Catalysed by 7,8-dihydroneopterin aldolase/epimerase/oxygenase: FX988_01680.
8. 6-(Hydroxymethyl)-7,8-dihydropterin => 6-Hydroxymethyl-7,8-dihydropterin diphosphate. ATP + 6-(Hydroxymethyl)-7,8-dihydropterin <=> AMP + 6-Hydroxymethyl-7,8-dihydropterin diphosphate (R03503, EC 2.7.6.3). Catalysed by 2-amino-4-hydroxy-6-hydroxymethyldihydropteridine diphosphokinase: FX988_01679, FX988_03002.
9. From the product of step 7: 6-(Hydroxymethyl)-7,8-dihydropterin => Dihydropteroate. 6-(Hydroxymethyl)-7,8-dihydropterin + 4-Aminobenzoate <=> Dihydropteroate + H2O (R03066, EC 2.5.1.15). Catalysed by dihydropteroate synthase: FX988_01060.
10. From the product of step 8: 6-Hydroxymethyl-7,8-dihydropterin diphosphate => Dihydropteroate. 6-Hydroxymethyl-7,8-dihydropterin diphosphate + 4-Aminobenzoate <=> Diphosphate + Dihydropteroate (R03067, EC 2.5.1.15). Catalysed by dihydropteroate synthase: FX988_01060.
11. Dihydropteroate => Dihydrofolate. ATP + Dihydropteroate + L-Glutamate <=> ADP + Orthophosphate + Dihydrofolate (R02237, EC 6.3.2.12, 6.3.2.17). Catalysed by dihydrofolate synthase / folylpolyglutamate synthase: FX988_01025.
12. Dihydrofolate <=> Tetrahydrofolate. Tetrahydrofolate + NAD+ <=> Dihydrofolate + NADH + H+ (R00936, EC 1.5.1.3). Catalysed by dihydrofolate reductase: FX988_03178. Alternatively: Tetrahydrofolate + NADP+ <=> Dihydrofolate + NADPH + H+ (R00939, EC 1.5.1.3). Catalysed by dihydrofolate reductase: FX988_03178.

Reaction sequence 5
1. L-Glutamyl-tRNA(Glu) => (S)-4-Amino-5-oxopentanoate. Reaction R04109 (FX988_00023), as in step 2 of reaction sequence 1.
2. (S)-4-Amino-5-oxopentanoate => 5-Aminolevulinate. Reaction R02272 (FX988_02082), as in step 3 of reaction sequence 1.
3. 5-Aminolevulinate => Porphobilinogen. Reaction R00036 (FX988_02827), as in step 4 of reaction sequence 1.
4. Porphobilinogen => Hydroxymethylbilane. Reaction R00084 (FX988_02233), as in step 5 of reaction sequence 1.
5. Hydroxymethylbilane => Uroporphyrinogen III. Reaction R03165 (FX988_02234), as in step 6 of reaction sequence 1.
6. Uroporphyrinogen III => Precorrin 2. 2 S-Adenosyl-L-methionine + Uroporphyrinogen III <=> 2 S-Adenosyl-L-homocysteine + Precorrin 2 (R03194, EC 2.1.1.107). Catalysed by uroporphyrin-III C-methyltransferase / precorrin-2 dehydrogenase / sirohydrochlorin ferrochelatase: FX988_02163; uroporphyrin-III C-methyltransferase: FX988_00229; uroporphyrin-III C-methyltransferase: FX988_02235.
7. Precorrin 2 => Sirohydrochlorin. Precorrin 2 + NAD+ <=> Sirohydrochlorin + NADH + H+ (R03947, EC 1.3.1.76). Catalysed by uroporphyrin-III C-methyltransferase / precorrin-2 dehydrogenase / sirohydrochlorin ferrochelatase: FX988_02163.
8. Sirohydrochlorin => Siroheme. Siroheme + 2 H+ <=> Fe2+ + Sirohydrochlorin (R02864, EC 4.99.1.4). Catalysed by uroporphyrin-III C-methyltransferase / precorrin-2 dehydrogenase / sirohydrochlorin ferrochelatase: FX988_02163.

Reaction sequence 6
1. D-Erythrose 4-phosphate <=> 4-Phospho-D-erythronate. D-Erythrose 4-phosphate + NAD+ + H2O <=> 4-Phospho-D-erythronate + NADH + H+ (R01825, EC 1.2.1.72). Catalysed by D-erythrose 4-phosphate dehydrogenase: FX988_03601.
2. 4-Phospho-D-erythronate <=> 2-Oxo-3-hydroxy-4-phosphobutanoate. 4-Phospho-D-erythronate + NAD+ <=> 2-Oxo-3-hydroxy-4-phosphobutanoate + NADH + H+ (R04210, EC 1.1.1.290). Catalysed by erythronate-4-phosphate dehydrogenase: FX988_03565.
3. 2-Oxo-3-hydroxy-4-phosphobutanoate <=> O-Phospho-4-hydroxy-L-threonine. O-Phospho-4-hydroxy-L-threonine + 2-Oxoglutarate <=> 2-Oxo-3-hydroxy-4-phosphobutanoate + L-Glutamate (R05085, EC 2.6.1.52). Catalysed by phosphoserine aminotransferase: FX988_00823.
4. O-Phospho-4-hydroxy-L-threonine => 2-Amino-3-oxo-4-phosphonooxybutyrate. O-Phospho-4-hydroxy-L-threonine + NAD+ <=> 2-Amino-3-oxo-4-phosphonooxybutyrate + NADH + H+ (R05681, EC 1.1.1.262). Catalysed by 4-hydroxythreonine-4-phosphate dehydrogenase: FX988_03510.
5. 2-Amino-3-oxo-4-phosphonooxybutyrate => 3-Amino-2-oxopropyl phosphate. 2-Amino-3-oxo-4-phosphonooxybutyrate <=> 3-Amino-2-oxopropyl phosphate + CO2 (R07406, EC 1.1.1.262). Catalysed by 4-hydroxythreonine-4-phosphate dehydrogenase: FX988_03510.
6. 3-Amino-2-oxopropyl phosphate => Pyridoxine phosphate. 3-Amino-2-oxopropyl phosphate + 1-Deoxy-D-xylulose 5-phosphate <=> Pyridoxine phosphate + Orthophosphate + 2 H2O (R05838, EC 2.6.99.2). Catalysed by pyridoxine 5-phosphate synthase: FX988_03205.
7. Pyridoxine phosphate => Pyridoxal phosphate. Pyridoxine phosphate + Oxygen <=> Hydrogen peroxide + Pyridoxal phosphate (R00278, EC 1.4.3.5). Catalysed by pyridoxamine 5'-phosphate oxidase: FX988_02385, FX988_03762.

Reaction sequence 7
1. UMP <=> UDP. ATP + UMP <=> ADP + UDP (R00158, EC 2.7.4.22). Catalysed by uridylate kinase: FX988_01451.
2. UDP <=> UTP. ATP + UDP <=> ADP + UTP (R00156, EC 2.7.4.6). Catalysed by nucleoside-diphosphate kinase: FX988_03782.
3. UTP => CTP. ATP + UTP + Ammonia <=> ADP + Orthophosphate + CTP (R00571, EC 6.3.4.2). Catalysed by CTP synthase: FX988_03666. Alternatively: ATP + UTP + L-Glutamine + H2O <=> ADP + Orthophosphate + CTP + L-Glutamate (R00573, EC 6.3.4.2). Catalysed by CTP synthase: FX988_03666.
4. CTP <=> CDP. ATP + CDP <=> ADP + CTP (R00570, EC 2.7.4.6). Catalysed by nucleoside-diphosphate kinase: FX988_03782.

Reaction sequence 8
1. L-Aspartate => Iminoaspartate. L-Aspartate + Oxygen <=> Iminoaspartate + Hydrogen peroxide (R00481, EC 1.4.3.16). Catalysed by L-aspartate oxidase: FX988_03753.
2. Iminoaspartate => Quinolinate. Quinolinate + 2 H2O + Orthophosphate <=> Iminoaspartate + Glycerone phosphate (R04292, EC 2.5.1.72). Catalysed by quinolinate synthase: FX988_01853.
3. Quinolinate => Nicotinate D-ribonucleotide. Nicotinate D-ribonucleotide + Diphosphate + CO2 <=> Quinolinate + 5-Phospho-alpha-D-ribose 1-diphosphate (R03348, EC 2.4.2.19). Catalysed by nicotinate-nucleotide pyrophosphorylase (carboxylating): FX988_03584.
4. Nicotinate D-ribonucleotide => Deamino-NAD+. ATP + Nicotinate D-ribonucleotide <=> Diphosphate + Deamino-NAD+ (R03005, EC 2.7.7.18). Catalysed by nicotinate-nucleotide adenylyltransferase: FX988_01070.
5. Deamino-NAD+ => NAD+. ATP + Deamino-NAD+ + Ammonia <=> AMP + Diphosphate + NAD+ (R00189, EC 6.3.1.5). Catalysed by NAD+ synthase: FX988_03746.

Reaction sequence 9
1. Pantothenate => D-4'-Phosphopantothenate. ATP + Pantothenate <=> ADP + D-4'-Phosphopantothenate (R03018, EC 2.7.1.33). Catalysed by type III pantothenate kinase: FX988_02304.
2. D-4'-Phosphopantothenate => (R)-4'-Phosphopantothenoyl-L-cysteine. CTP + D-4'-Phosphopantothenate + L-Cysteine <=> CMP + Diphosphate + (R)-4'-Phosphopantothenoyl-L-cysteine (R04231, EC 6.3.2.5). Catalysed by phosphopantothenoylcysteine decarboxylase / phosphopantothenate---cysteine ligase: FX988_02567.
3. (R)-4'-Phosphopantothenoyl-L-cysteine => Pantetheine 4'-phosphate. (R)-4'-Phosphopantothenoyl-L-cysteine <=> Pantetheine 4'-phosphate + CO2 (R03269, EC 4.1.1.36). Catalysed by phosphopantothenoylcysteine decarboxylase / phosphopantothenate---cysteine ligase: FX988_02567.
4. Pantetheine 4'-phosphate => Dephospho-CoA. ATP + Pantetheine 4'-phosphate <=> Diphosphate + Dephospho-CoA (R03035, EC 2.7.7.3). Catalysed by pantetheine-phosphate adenylyltransferase: FX988_02559.
5. Dephospho-CoA => CoA. ATP + Dephospho-CoA <=> ADP + CoA (R00130, EC 2.7.1.24). Catalysed by dephospho-CoA kinase: FX988_03588.

Reaction sequence 10
1. Pimeloyl-[acyl-carrier protein] => 8-Amino-7-oxononanoate. Pimeloyl-[acyl-carrier protein] + L-Alanine <=> 8-Amino-7-oxononanoate + Acyl-carrier protein + CO2 (R10124, EC 2.3.1.47). Catalysed by 8-amino-7-oxononanoate synthase: FX988_00031.
2. New starting compound: Pimeloyl-CoA => 8-Amino-7-oxononanoate. Pimeloyl-CoA + L-Alanine <=> 8-Amino-7-oxononanoate + CoA + CO2 (R03210, EC 2.3.1.47). Catalysed by 8-amino-7-oxononanoate synthase: FX988_00031.
3. 8-Amino-7-oxononanoate => 7,8-Diaminononanoate. S-Adenosyl-L-methionine + 8-Amino-7-oxononanoate <=> S-Adenosyl-4-methylthio-2-oxobutanoate + 7,8-Diaminononanoate (R03231, EC 2.6.1.62). Catalysed by adenosylmethionine---8-amino-7-oxononanoate aminotransferase: FX988_00029.
4. 7,8-Diaminononanoate => Dethiobiotin. ATP + 7,8-Diaminononanoate + CO2 <=> ADP + Orthophosphate + Dethiobiotin (R03182, EC 6.3.3.3). Catalysed by dethiobiotin synthetase: FX988_00033.
5. Dethiobiotin => Biotin. Dethiobiotin + Sulfur donor + 2 S-Adenosyl-L-methionine + 2 e- + 2 H+ <=> Biotin + 2 L-Methionine + 2 5'-Deoxyadenosine (R01078, EC 2.8.1.6). Catalysed by biotin synthase: FX988_00030.

Reaction sequence 11
1. GTP => (8S)-3',8-Cyclo-7,8-dihydroguanosine 5'-triphosphate. GTP + S-Adenosyl-L-methionine + Reduced acceptor <=> (8S)-3',8-Cyclo-7,8-dihydroguanosine 5'-triphosphate + 5'-Deoxyadenosine + L-Methionine + Acceptor (R09394, EC 4.1.99.22). Catalysed by GTP 3',8-cyclase: FX988_00412.
2. (8S)-3',8-Cyclo-7,8-dihydroguanosine 5'-triphosphate => Precursor Z. (8S)-3',8-Cyclo-7,8-dihydroguanosine 5'-triphosphate + H2O <=> Precursor Z + Diphosphate (R11372, EC 4.6.1.17). Catalysed by cyclic pyranopterin monophosphate synthase: FX988_00415.
3. Precursor Z => Molybdopterin. Precursor Z + 2 Thiocarboxy-[sulfur-carrier protein] <=> Molybdopterin + 2 Sulfur-carrier protein (R09395, EC 2.8.1.12). Catalysed by molybdopterin synthase catalytic subunit: FX988_00417.
4. Molybdopterin => Adenylated molybdopterin. ATP + Molybdopterin <=> Diphosphate + Adenylated molybdopterin (R09726, EC 2.7.7.75). Catalysed by molybdopterin adenylyltransferase: FX988_00414.
5. Adenylated molybdopterin => Molybdoenzyme molybdenum cofactor. Adenylated molybdopterin + Molybdate <=> Molybdoenzyme molybdenum cofactor + AMP + H2O (R09735, EC 2.10.1.1). Catalysed by molybdopterin molybdotransferase: FX988_00223.

Reaction sequence 12
1. IMP => N6-(1,2-Dicarboxyethyl)-AMP. GTP + IMP + L-Aspartate <=> GDP + Orthophosphate + N6-(1,2-Dicarboxyethyl)-AMP (R01135, EC 6.3.4.4). Catalysed by adenylosuccinate synthase: FX988_02493.
2. N6-(1,2-Dicarboxyethyl)-AMP => AMP. N6-(1,2-Dicarboxyethyl)-AMP <=> Fumarate + AMP (R01083, EC 4.3.2.2). Catalysed by adenylosuccinate lyase: FX988_00293.
3. AMP => ADP. ATP + AMP <=> 2 ADP (R00127, EC 2.7.4.3). Catalysed by adenylate kinase: FX988_04027.
4. ADP => ATP. ATP + NDP <=> ADP + Nucleoside triphosphate (R00331, EC 2.7.4.6). Catalysed by nucleoside-diphosphate kinase: FX988_03782.

Reaction sequence 13
1. Octanoyl-[acp] => [Lipoyl-carrier protein E2]-N6-octanoyl-L-lysine. Octanoyl-[acp] + Lipoyl-carrier protein E2 <=> [Lipoyl-carrier protein E2]-N6-octanoyl-L-lysine + Acyl-carrier protein (R12427, EC 2.3.1.181). Catalysed by lipoyl(octanoyl) transferase: FX988_01079.

The pathway described above: Biosynthesis of cofactors - Paraglaciecola mesophila
KEGG pathway pmes01240
Class: Pathway map
